Valine, leucine and isoleucine degradation in Limosilactobacillus reuteri
Subsystem of Lactobacillus reuteri strain 107k (Tjmoutinho/Lactobacillus), a genome-scale metabolic model of Limosilactobacillus reuteri. It holds 6 reactions and 3 genes.
The model file names no subsystems; reactions are grouped by the subsystem or pathway that their identifiers have in BiGG, VMH, KEGG or MetaCyc, so a group may be only a fragment of its pathway.

1. (2S,3S)-3-hydroxy-2-methylbutanoyl-CoA:NAD+ oxidoreductase (rxn02933_c), EC 1.1.1.178, 1.1.1.35
   NAD + 2-methyl-3-hydroxy-butyryl-CoA ⇌ NADH + H+ + 2-Methylacetoacetyl-CoA  (cytosol)
   Genes: 1598_._330_._peg_._230 or 1598_._330_._peg_._230

2. acetyl-CoA:propanoyl-CoA 2-C-acetyltransferase (rxn00676_c), EC 2.3.1.16, 2.3.1.9
   Acetyl-CoA + Propionyl-CoA ⇌ CoA + 2-Methylacetoacetyl-CoA  (cytosol)
   Genes: 1598_._330_._peg_._654

3. (2S)-alpha-Leucine 2,3-aminomutase (rxn00807_c), EC 5.4.3.7
   L-Leucine ⇌ L-beta-Leucine  (cytosol)
   Genes: 1598_._330_._peg_._411

4. (2S,3S)-3-Hydroxy-2-methylbutanoyl-CoA hydro-liase (rxn02934_c), EC 4.2.1.17
   2-methyl-3-hydroxy-butyryl-CoA → H2O + Tiglyl-CoA  (cytosol)

5. (S)-3-Hydroxy-3-methylglutaryl-CoA hydro-lyase (trans-3-methylglutaconyl-CoA-forming) (rxn01504_c), EC 4.2.1.18
   HMG-CoA → H2O + 3-Methylglutaconyl-CoA  (cytosol)

6. 3-Methylcrotonoyl-CoA:carbon-dioxide ligase (ADP-forming) (rxn02889_c), EC 6.4.1.4
   ADP + Phosphate + H+ + 3-Methylglutaconyl-CoA → ATP + H2CO3 + Dimethylacryloyl-CoA  (cytosol)

Genes: 1598_._330_._peg_._230, 1598_._330_._peg_._411, 1598_._330_._peg_._654